GCA_003086385-draft (mjrimon/Sulfolobus-panGEM): 3-hydroxypropanoate/4-hydroxybutanate cycle
Organism: an organism or community that the file does not name
25 reactions and 3 genes.

reaction | equation | compartment | EC | gene rule | PMID
rxn01451_c0: (S)-3-Hydroxybutanoyl-CoA:NAD+ oxidoreductase | NAD + (S)-3-Hydroxybutyryl-CoA ⇌ H+ + NADH + Acetoacetyl-CoA | cytosol | 1.1.1.35 | PVU68206.1 | -
rxn02167_c0: (S)-3-Hydroxybutanoyl-CoA hydro-lyase | (S)-3-Hydroxybutyryl-CoA ⇌ H2O + Crotonyl-CoA | cytosol | 4.2.1.55 | PVU68197.1 | -
rxn02168_c0: (3R)-3-Hydroxybutanoyl-CoA hydro-lyase | (R)-3-Hydroxybutanoyl-CoA ⇌ H2O + Crotonyl-CoA | cytosol | 4.2.1.55 | PVU68197.1 | -
rxn03874_c0: rxn03874 | H+ + H2O + Crotonyl-CoA ⇌ 3-Hydroxybutanoyl-CoA | cytosol | 4.2.1.55 | PVU68197.1 | -
rxn03239_c0: (S)-3-Hydroxyhexadecanoyl-CoA:NAD+ oxidoreductase | NAD + (S)-3-Hydroxyhexadecanoyl-CoA ⇌ H+ + NADH + 3-Oxopalmitoyl-CoA | cytosol | 1.1.1.35 | PVU68206.1 | -
rxn03242_c0: (S)-3-Hydroxydodecanoyl-CoA:NAD+ oxidoreductase | NAD + (S)-3-Hydroxydodecanoyl-CoA ⇌ H+ + NADH + 3-Oxododecanoyl-CoA | cytosol | 1.1.1.35 | PVU68206.1 | -
rxn03244_c0: (S)-Hydroxydecanoyl-CoA:NAD+ oxidoreductase | NAD + (S)-Hydroxydecanoyl-CoA ⇌ H+ + NADH + 3-Oxodecanoyl-CoA | cytosol | 1.1.1.35 | PVU68206.1 | -
rxn03246_c0: (S)-Hydroxyoctanoyl-CoA:NAD+ oxidoreductase | NAD + (S)-Hydroxyoctanoyl-CoA ⇌ H+ + NADH + 3-Oxooctanoyl-CoA | cytosol | 1.1.1.35 | PVU68206.1 | -
rxn03249_c0: (S)-Hydroxyhexanoyl-CoA:NAD+ oxidoreductase | NAD + (S)-Hydroxyhexanoyl-CoA ⇌ H+ + NADH + 3-Oxohexanoyl-CoA | cytosol | 1.1.1.35 | PVU68206.1 | -
rxn03287_c0: 3alpha,7alpha,24-trihydroxy-5beta-cholestanoyl-CoA:NAD+ oxidoreductase | NAD + 3alpha,7alpha,24-Trihydroxy-5beta-cholestanoyl-CoA ⇌ H+ + NADH + 3alpha,7alpha-Dihydroxy-5beta-24-oxocholestanoyl-CoA | cytosol | 1.1.1.35 | PVU68206.1 | -
rxn03289_c0: 3alpha,7alpha,12alpha,24-tetrahydroxy-5beta-cholestanoyl-CoA:NAD+ oxidoreductase | NAD + 3alpha,7alpha,12alpha,24-Tetrahydroxy-5beta-cholestanoyl-CoA ⇌ H+ + NADH + 3alpha,7alpha,12alpha-Trihydroxy-5beta-24-oxocholestanoyl-CoA | cytosol | 1.1.1.35 | PVU68206.1 | -
rxn15495_c0: 3alpha,7alpha,12alpha,24-tetrahydroxy-5beta-cholestanoyl-CoA:NAD+ oxidoreductase | NAD + (24R,25R)-3alpha,7alpha,12alpha,24-Tetrahydroxy-5beta-cholestan-26- oyl-CoA ⇌ H+ + NADH + 3alpha,7alpha,12alpha-Trihydroxy-5beta-24-oxocholestanoyl-CoA | cytosol | 1.1.1.35 | PVU68206.1 | -
rxn03860_c0: (3S)-3-Hydroxyacyl-CoA:NAD+ oxidoreductase | NAD + (Hydroxymethylphenyl)succinyl-CoA ⇌ H+ + NADH + Benzoylsuccinyl-CoA | cytosol | 1.1.1.35 | PVU68206.1 | -
rxn04750_c0: (S)-3-hydroxyacyl-CoA:NAD+ oxidoreductase | H+ + NADH + 3-Oxoadipyl-CoA → NAD + (3S)-3-Hydroxyadipyl-CoA | cytosol | 1.1.1.35 | PVU68206.1 | -
rxn06037_c0: (3S)-3-Hydroxyacyl-CoA:NAD+ oxidoreductase | NAD + (S)-3-Hydroxyacyl-CoA ⇌ H+ + NADH + 3-Oxoacyl-CoA | cytosol | 1.1.1.35 | PVU68206.1 | -
rxn06777_c0: (S)-3-Hydroxytetradecanoyl-CoA:NAD+ oxidoreductase | H+ + NADH + 3-Oxotetradecanoyl-CoA → NAD + (S)-3-Hydroxytetradecanoyl-CoA | cytosol | 1.1.1.35 | PVU68206.1 | -
rxn07680_c0: rxn07680 | NAD + 3-Hydroxy-OPC8-CoA ⇌ H+ + NADH + 3-Oxo-OPC8-CoA | cytosol | 1.1.1.35 | PVU68206.1 | -
rxn07684_c0: rxn07684 | NAD + 3-Hydroxy-OPC6-CoA ⇌ H+ + NADH + 3-Oxo-OPC6-CoA | cytosol | 1.1.1.35 | PVU68206.1 | -
rxn07688_c0: rxn07688 | NAD + 3-Hydroxy-OPC4-CoA ⇌ H+ + NADH + 3-Oxo-OPC4-CoA | cytosol | 1.1.1.35 | PVU68206.1 | -
rxn07883_c0: 3-hydroxy-5-methylhex-4-enoyl-CoA:NAD+ oxidoreductase | NAD + 3-Hydroxy-5-methylhex-4-enoyl-CoA ⇌ H+ + NADH + 5-Methyl-3-oxo-4-hexenoyl-CoA | cytosol | 1.1.1.35 | PVU68206.1 | -
rxn08700_c0: 3-hydroxyacyl-CoA dehydrogenase (3-oxooctadecanoyl-CoA) | NAD + (S)-3-Hydroxyoctadecanoyl-CoA → H+ + NADH + 3-Oxostearoyl-CoA | cytosol | 1.1.1.35 | PVU68206.1 | -
rxn15510_c0: 3-Hydroxy-2-methylpropanoate:NAD+ oxidoreductase | NAD + (2R)-3-hydroxy-2-methylpropanoate ⇌ H+ + NADH + (2S)-2-methyl-3-oxopropanoate | cytosol | 1.1.1.35 | PVU68206.1 | -
rxn16149_c0: 3-hydroxypropionate:NADP+ oxidoreductase | H+ + NADPH + 3-Oxopropanoate → NADP + Hydracrylic acid | cytosol | 1.1.1.298 | PVU68206.1 | -
rxn16146_c0: 3-hydroxypropionate:CoA ligase (AMP-forming) | ATP + CoA + Hydracrylic acid → PPi + AMP + 3-Hydroxypropanoyl-CoA | cytosol | 6.2.1.36 | PVU68139.1 | -
rxn02181_c0: 3-Hydroxypropionyl-CoA hydro-lyase | 3-Hydroxypropanoyl-CoA ⇌ H2O + Acrylyl-CoA | cytosol | 4.2.1.116 | PVU68197.1 and PVU68206.1 | -

Genes: PVU68206.1, PVU68197.1, PVU68139.1